Gut microbiome atlas model msp_0792: Lysine biosynthesis
Organism: Clostridium perfringens (metagenomic species pangenome msp_0792)
13 reactions.
The model file names no subsystems; reactions are grouped by the subsystem or pathway that their identifiers have in BiGG, VMH, KEGG or MetaCyc, so a group may be only a fragment of its pathway.

1. L-2-Aminoadipate:2-oxoglutarate aminotransferase, EC 2.6.1.39
   2-Oxoglutarate + L-2-Aminoadipate <-> L-Glutamate + 2-Oxoadipate  (cytosol)

2. Acetyl-L,L-diaminopimelate aminotransferase, EC 2.6.1.-
   2-Oxoglutarate + N-acetyl-LL-2,6-diaminopimelate <-> L-Glutamate + L-2-Acetamido-6-oxopimelate  (cytosol)

3. Acetyl-CoA:L-2,3,4,5-tetrahydrodipicolinate N2-acetyltransferase, EC 2.3.1.89
   H2O + Acetyl-CoA + tetrahydrodipicolinate <-> CoA + L-2-Acetamido-6-oxopimelate  (cytosol)

4. N6-Acetyl-LL-2,6-diaminoheptanedioate amidohydrolase, EC 3.5.1.47
   H2O + N-acetyl-LL-2,6-diaminopimelate -> Acetate + LL-2,6-Diaminopimelate  (cytosol)

5. N-Succinyl-LL-2,6-diaminoheptanedioate amidohydrolase, EC 3.5.1.18
   H2O + N-Succinyl-L-2,6-diaminopimelate <-> Succinate + LL-2,6-Diaminopimelate  (cytosol)

6. LL-2,6-Diaminoheptanedioate 2-epimerase, EC 5.1.1.7
   LL-2,6-Diaminopimelate <-> meso-2,6-Diaminopimelate  (cytosol)

7. meso-2,6-Diaminoheptanedioate carboxy-lyase, EC 4.1.1.20
   H+ + meso-2,6-Diaminopimelate -> CO2 + L-Lysine  (cytosol)

8. UDP-N-acetylmuramoyl-L-alanyl-D-glutamate:meso-2,6-, EC 6.3.2.13
   ATP + meso-2,6-Diaminopimelate + UDP-N-acetylmuramoyl-L-alanyl-D-glutamate -> ADP + Phosphate + H+ + UDP-N-acetylmuramoyl-L-alanyl-D-gamma-glutamyl-meso-2-6-diaminopimelate  (cytosol)

9. UDP-N-acetylmuramoyl-L-alanyl-D-glutamyl-meso-2,6-, EC 6.3.2.10, 6.3.2.15
   ATP + Ala-Ala + UDP-N-acetylmuramoyl-L-alanyl-D-gamma-glutamyl-meso-2-6-diaminopimelate -> ADP + Phosphate + H+ + UDP-N-acetylmuramoyl-L-alanyl-D-glutamyl-6-carboxy-L-lysyl-D-alanyl- D-alanine  (cytosol)

10. LL-2,6-diaminoheptanedioate:2-oxoglutarate aminotransferase, EC 2.6.1.83
   2-Oxoglutarate + LL-2,6-Diaminopimelate -> H2O + L-Glutamate + H+ + tetrahydrodipicolinate  (cytosol)

11. 2,3,4,5-Tetrahydrodipicolinate:NAD+ oxidoreductase, EC 1.3.1.26
   NAD + tetrahydrodipicolinate <-> NADH + H+ + Dihydrodipicolinate  (cytosol)

12. 2,3,4,5-Tetrahydrodipicolinate:NADP+ oxidoreductase, EC 1.3.1.26
   NADP + tetrahydrodipicolinate <-> NADPH + H+ + Dihydrodipicolinate  (cytosol)

13. Succinyl-CoA:2,3,4,5-tetrahydropyridine-2,6-dicarboxylate, EC 2.3.1.117
   CoA + N-Succinyl-L-2-amino-6-oxopimelate -> H2O + Succinyl-CoA + tetrahydrodipicolinate  (cytosol)